One subsystem of Lactobacillus aviarius strain UMNLAv76 (Tjmoutinho/Lactobacillus), a genome-scale metabolic model of Ligilactobacillus aviarius: 4 reactions and 2 genes.
The model file names no subsystems; reactions are grouped by the subsystem or pathway that their identifiers have in BiGG, VMH, KEGG or MetaCyc, so a group may be only a fragment of its pathway.

reaction | equation | compartment | EC | gene rule | PMID
L-cysteinylglycine dipeptidase | H2O + Cys-Gly ⇌ Glycine + L-Cysteine | cytosol | 3.4.11.1, 3.4.11.2, 3.4.11.23 | 1606__SBML_DOTASBML_DOT__peg_._1342 | -
Thiosulfate:thiol sulfurtransferase | 2 GSH + H2S2O3 ⇌ H+ + Sulfite + Oxidized glutathione + H2S | cytosol | 2.8.1.3 | 1606__SBML_DOTASBML_DOT__peg_._60 | -
glutathione:NADP+ oxidoreductase | NADPH + H+ + Oxidized glutathione → NADP + 2 GSH | cytosol | 1.6.4.2, 1.8.1.7 | - | -
glutathione gamma-glutamylaminopeptidase | H2O + GSH → L-Glutamate + Cys-Gly | cytosol | 2.3.2.2, 3.4.19.13 | - | -

Subsystem: Glutathione metabolism